Pyrimidine synthesis in Homo sapiens
Subsystem of ecModel_batch (SysBioChalmers/EnzymeConstrained_humanModels), a genome-scale metabolic model of Homo sapiens. It holds 5 reactions and 2 genes.
The model file names no subsystems; reactions are grouped by the subsystem or pathway that their identifiers have in BiGG, VMH, KEGG or MetaCyc, so a group may be only a fragment of its pathway.

1. DTMP Kinase in Mitochondria (No1)
   ATP [mitochondria] + dTMP [mitochondria] + 9.25926e-05 prot_P23919 [extracellular] -> ADP [mitochondria] + dTDP [mitochondria]
   Genes: DTYMK

2. Ribonucleoside-Diphosphate Reductase, EC 1.17.4.1
   thioredoxin + UTP -> dUTP + H2O + mitooxidized thioredoxin  (mitochondria)

3. Ribonucleoside-Diphosphate Reductase (reversible), EC 1.17.4.1
   dUTP + H2O + mitooxidized thioredoxin -> thioredoxin + UTP  (mitochondria)

4. Pyruvate Kinase (No1)
   dTDP [cytosol] + H+ [cytosol] + PEP [cytosol] + 2.35007e-07 prot_P14618 [extracellular] -> dTTP [cytosol] + pyruvate [cytosol]
   Genes: PKM

5. Pyruvate Kinase (reversible) (No1)
   dTTP [cytosol] + pyruvate [cytosol] + 2.35007e-07 prot_P14618 [extracellular] -> dTDP [cytosol] + H+ [cytosol] + PEP [cytosol]
   Genes: PKM

Genes: PKM, DTYMK